Pathway: Nucleotide excision repair - Rickettsia typhi Wilmington
KEGG pathway rty03420
Organism: Rickettsia typhi Wilmington (Prokaryotes > Bacteria > Alphaproteobacteria > Rickettsia)
Derived from the reference map by orthology, which does not show that the pathway is active here.
Class: Genetic Information Processing > Replication and repair

Nucleotide excision repair (NER) is a mechanism to recognize and repair bulky DNA damage caused by compounds, environmental carcinogens, and exposure to UV-light. In humans hereditary defects in the NER pathway are linked to at least three diseases: xeroderma pigmentosum (XP), Cockayne syndrome (CS), and trichothiodystrophy (TTD). The repair of damaged DNA involves at least 30 polypeptides within two different sub-pathways of NER known as transcription-coupled repair (TCR-NER) and global genome repair (GGR-NER). TCR refers to the expedited repair of lesions located in the actively transcribed strand of genes by RNA polymerase II (RNAP II). In GGR-NER the first step of damage recognition involves XPC-hHR23B complex together with XPE complex (in prokaryotes, uvrAB complex). The following steps of GGR-NER and TCR-NER are similar.

Genes:
mfd (RT0586): transcription-repair coupling factor (superfamily helicase II) [K03723; EC 5.6.2.4]
uvrA (RT0823): excinuclease ABC subunit A [K03701]
uvrB (RT0193): excinuclease ABC subunit B [K03702]
uvrC (RT0560): excinuclease ABC subunit C [K03703]
uvrD (RT0434): DNA helicase II [K03657; EC 5.6.2.4]
lig (RT0706): DNA joinase [K01972; EC 6.5.1.2]
